Exchange/demand reaction in an organism or community that the file does not name
Subsystem of E. coli iJR904 (bioasp/meneco-pp), a genome-scale metabolic model of an organism or community that the file does not name. It holds 109 reactions.
The model file names no subsystems; reactions are grouped by the subsystem or pathway that their identifiers have in BiGG, VMH, KEGG or MetaCyc, so a group may be only a fragment of its pathway.

Boundary reactions, cytosol, leaves the system: 5'-deoxyribose; S-Adenosyl-4-methylthio-2-oxobutanoate.

Boundary reactions, extraorganism, both ways: 4-Aminobutanoate; 4-Hydroxyphenylacetaldehyde; Acetoacetate; N-Acetyl-D-galactosamine; N-Acetyl-D-glucosamine; N-Acetyl-D-mannosamine; N-Acetylneuraminate; Adenine; Adenosine; Adenosylcobalamin; 2-Oxoglutarate; AMP C10H12N5O7P; Biotin; Calcium; Cob(I)alamin; Cadmium; Cys Gly C5H10N2O3S; Choline C5H14NO; N,N'-diacetylchitobiose; Chloride; Co2+; L-Carnitine; Cytosine; Copper; Cyanate; Cytidine; Deoxycytidine; Dodecanoate (n-C12:0); Deoxyguanosine; Deoxyinosine; Dimethyl sulfide; DTMP C10H13N2O8P; Deoxyuridine; Ethanesulfonate; Ethanol; Formaldehyde; Fe2+; Iron (Fe3+); Ferrichrome; D-Fructose; D-Glucose 6-phosphate; D-Galactose; Galactitol; D-Gluconate; Glycine; Glycine betaine; Glycerol; Glycerol 3-phosphate; Guanosine; Oxidized glutathione; Reduced glutathione; Guanine; H+; Hydrogen; H2O; Hydrogen peroxide; Hexadecanoate (n-C16:0); Hypoxanthine; Indole; Myo-Inositol; Inosine; Isethionic acid; Potassium; Lactose C12H22O11; Maltose C12H22O11; Maltotriose C18H32O16; D-Mannose; D-Mannose 6-phosphate; Melibiose C12H22O11; Magnesium; Molybdate; Nitrous oxide; Sodium; Nicotinate; Ammonium; Nickel; NMN C11H14N2O8P; Octadecanoate (n-C18:0); Octadecenoate (n-C18:1); Ornithine; Orotate C5H3N2O4; Phenethylamine; Protoheme C34H30FeN4O4; Phosphate; Propionate (n-C3:0); Propanal; Phenylpropanoate; Putrescine; Pyridoxal; L-Rhamnose; Sulfate; Spermidine; Succinate; Sucrose C12H22O11; Taurine C2H7NO3S; Thiamin; Thymine C5H6N2O2; Trehalose; Thiosulfate; Tetradecanoate (n-C14:0); Tyramine; Uracil; Urea CH4N2O; Uridine; Xanthine; Xanthosine; Zinc.